gmx (ericamanga/SoybeanSeedModel): Reactions with no subsystem (part 12 of 15)
Organism: an organism or community that the file does not name
2664 reactions and 6118 genes.

- prephytoene diphosphate => diphosphate + 15-cis-phytoene in the cytosol. phytoene synthase, encoded by GLYMA.18G000600 or GLYMA.02G283400 or GLYMA.11G256400 or GLYMA.14G209700 or GLYMA.02G240200 or GLYMA.08G306200 or GLYMA.18G111900 or GLYMA.18G121500 or GLYMA.14G031200.
- 15-cis-phytoene + 2 a plastoquinone => 9,15,9'-tri-cis-zeta;-carotene + 2 a plastoquinol in the cytosol. RXN-11355, encoded by GLYMA.11G253000 or GLYMA.18G003900 or GLYMA.05G120300.
- 9,15,9'-tri-cis-zeta;-carotene => 9,9'-di-cis-zeta;-carotene in the cytosol. RXN-11354, encoded by GLYMA.11G252500 or GLYMA.18G004400.
- 15-cis-phytoene + a plastoquinone => a plastoquinol + 15,9'-di-cis-phytofluene in the cytosol. 15-cis-phytoene desaturase, encoded by GLYMA.11G253000 or GLYMA.18G003900 or GLYMA.05G120300.
- a plastoquinone + 15,9'-di-cis-phytofluene => 9,15,9'-tri-cis-zeta;-carotene + a plastoquinol in the cytosol. 15-cis-phytoene desaturase, encoded by GLYMA.11G253000 or GLYMA.18G003900 or GLYMA.05G120300.
- geranylgeranyl diphosphate + sn-glycerol 1-phosphate => diphosphate + 3-(O-geranylgeranyl)-sn-glycerol 1-phosphate in the cytosol. 2.5.1.41-RXN, encoded by GLYMA.14G147300.
- geranylgeranyl diphosphate => (-)-ent-copalyl diphosphate in the cytosol. 5.5.1.13-RXN, encoded by GLYMA.03G154400 or GLYMA.19G157000 or GLYMA.03G154700 or GLYMA.03G154500 or GLYMA.19G156800.
- (-)-ent-copalyl diphosphate => ent-kaurene + diphosphate in the cytosol. 4.2.3.19-RXN, encoded by GLYMA.08G163900 or GLYMA.02G136000 or GLYMA.07G208900 or GLYMA.04G244200 or GLYMA.04G211100 or GLYMA.14G157400 or GLYMA.15G263300 or GLYMA.06G155000 or GLYMA.13G035600 or GLYMA.06G119100.
- H+ + NADPH + oxygen + ent-kaurene => NADP+ + H2O + ent-kaurenol in the cytosol. ent-kaurene 19-hydroxylase, encoded by GLYMA.03G154900 or GLYMA.15G002200 or GLYMA.13G371400.
- H+ + NADPH + oxygen + ent-kaurenol => NADP+ + 2 H2O + ent-kaurenal in the cytosol. ent-kaurenol 19-dehydrogenase, encoded by GLYMA.03G154900 or GLYMA.15G002200 or GLYMA.13G371400.
- NADPH + oxygen + ent-kaurenal => NADP+ + H2O + ent-kaur-16-en-19-oate in the cytosol. ent-kaurenal 19-hydroxylase, encoded by GLYMA.03G154900 or GLYMA.15G002200 or GLYMA.13G371400.
- H+ + NADPH + oxygen + ent-kaur-16-en-19-oate => NADP+ + H2O + ent-7alpha;-hydroxykaur-16-en-19-oate in the cytosol. ent-kaurenoate monooxygenase, encoded by GLYMA.15G135200 or GLYMA.09G029400.
- H+ + NADPH + oxygen + ent-7alpha;-hydroxykaur-16-en-19-oate => NADP+ + 2 H2O + gibberellin A12-aldehyde in the cytosol. ent-7alpha;-hydroxykaur-16-en-19-oate monooxygenase, encoded by GLYMA.15G135200 or GLYMA.09G029400.
- H+ + NADPH + oxygen + gibberellin A12-aldehyde => NADP+ + H2O + gibberellin A14-aldehyde in the cytosol. RXN-6545, encoded by GLYMA.07G015900.
- NADPH + oxygen + gibberellin A12-aldehyde => NADP+ + H2O + gibberellin A12 in the cytosol. GA12-aldehyde monooxygenase, encoded by GLYMA.15G135200 or GLYMA.09G029400.
- H+ + NADPH + oxygen + gibberellin A12 => NADP+ + H2O + 16alpha;, 17-epoxy gibberellin A12 in the cytosol. RXN-11387, encoded by GLYMA.18G218600 or GLYMA.11G201300 or GLYMA.03G106600 or GLYMA.18G218400.
- H+ + NADH + oxygen + gibberellin A12 => NAD + H2O + 16alpha;, 17-epoxy gibberellin A12 in the cytosol. RXN-11387, encoded by GLYMA.18G218600 or GLYMA.11G201300 or GLYMA.03G106600 or GLYMA.18G218400.
- 2 H+ + 3 NADPH + 3 oxygen + ent-kaur-16-en-19-oate => 3 NADP+ + 4 H2O + gibberellin A12 in the cytosol. RXN-13189, encoded by GLYMA.15G135200 or GLYMA.09G029400.
- 2 H+ + 3 NADPH + 3 oxygen + ent-kaurene => 3 NADP+ + 4 H2O + ent-kaur-16-en-19-oate in the cytosol. RXN-13190, encoded by GLYMA.03G154900 or GLYMA.15G002200 or GLYMA.13G371400.
- NAD + 10-hydroxy-alpha;-humulene => H+ + NADH + zerumbone in the cytosol. RXN-10629, encoded by GLYMA.03G208700.
- NADP+ + a 3R-hydroxy cis delta;9-hexadecenoyl-[acp] => H+ + NADPH + a 3-oxo-cis-delta;9-hexadecenoyl-[acp] in the cytosol. RXN-10659, no gene assigned.
- H2O + a myristoyl-[acp] => H+ + a holo-[acyl-carrier protein] + myristate in the cytosol. myristoyl-ACP hydrolase activity, encoded by GLYMA.03G002300.
- H+ + NADPH + oxygen => NADP+ + hydrogen peroxide in the cytosol. RXN-10745, encoded by GLYMA.20G029600 or GLYMA.08G018900 or GLYMA.07G130800 or GLYMA.08G005900 or GLYMA.05G198700 or GLYMA.06G162300 or GLYMA.03G236300 or GLYMA.05G212500 or GLYMA.11G020700 or GLYMA.19G233900 or GLYMA.20G236200 or GLYMA.09G073200 or GLYMA.04G203200 or GLYMA.10G152200 or GLYMA.01G222700 or GLYMA.15G182000 or GLYMA.05G021100 or GLYMA.17G078300.
- H+ + NADH + oxygen => NAD + hydrogen peroxide in the cytosol. RXN-10745, encoded by GLYMA.20G029600 or GLYMA.08G018900 or GLYMA.07G130800 or GLYMA.08G005900 or GLYMA.05G198700 or GLYMA.06G162300 or GLYMA.03G236300 or GLYMA.05G212500 or GLYMA.11G020700 or GLYMA.19G233900 or GLYMA.20G236200 or GLYMA.09G073200 or GLYMA.04G203200 or GLYMA.10G152200 or GLYMA.01G222700 or GLYMA.15G182000 or GLYMA.05G021100 or GLYMA.17G078300.
- H2O + oleamide => oleate + ammonium in the cytosol. RXN-10756, encoded by GLYMA.08G003100 or GLYMA.04G207800 or GLYMA.15G060700 or GLYMA.13G254200 or GLYMA.05G195500 or GLYMA.06G158000.
- H2O + adenosine diphosphate D-ribose => 2 H+ + AMP + alpha;-D-ribose-1-phosphate in the cytosol. RXN-10763, encoded by GLYMA.05G054900 or GLYMA.11G176200 or GLYMA.18G065700 or GLYMA.05G054800.
- H2O + 4-methylumbelliferyl glucoside => beta;-D-glucose + 4-methylumbelliferone in the cytosol. RXN-10769, encoded by GLYMA.09G178100 or GLYMA.07G100500 or GLYMA.11G132300.
- H2O + beta;-gentiobiose => 2 beta;-D-glucose in the cytosol. RXN-10772, encoded by GLYMA.09G178100 or GLYMA.07G100500 or GLYMA.11G132300.
- H2O + beta;-D-cellobiose => 2 beta;-D-glucose in the cytosol. cellobiose beta;-glucosidase, encoded by GLYMA.09G178100 or GLYMA.07G100500 or GLYMA.11G132300.
- H2O + 5',5'''-diadenosine pentaphosphate => H+ + AMP + adenosine tetraphosphate in the cytosol. RXN-10774, encoded by GLYMA.16G046400 or GLYMA.11G155900 or GLYMA.16G148600 or GLYMA.04G135000 or GLYMA.15G233700 or GLYMA.02G067500 or GLYMA.13G195300 or GLYMA.19G031200 or GLYMA.19G031500.
- CoA + H2O => 2 H+ + adenosine 3',5'-bisphosphate + 4'-phosphopantetheine in the cytosol. RXN-10811, encoded by GLYMA.07G204200 or GLYMA.13G171900 or GLYMA.13G232600 or GLYMA.15G080100.
- NADP+ + all-trans-retinol <=> H+ + NADPH + all-trans-retinal in the cytosol. RXN-10841, encoded by GLYMA.18G019900 or GLYMA.09G166100 or GLYMA.11G237000 or GLYMA.02G078600 or GLYMA.16G216200 or GLYMA.06G126500 or GLYMA.18G244400 or GLYMA.04G237500 or GLYMA.02G193500 or GLYMA.09G248400.
- oxygen + H2O + all-trans-retinal => H+ + hydrogen peroxide + all-trans-retinoate in the cytosol. retinal oxidase, no gene assigned.
- H2O + ADP => H+ + phosphate + AMP in the cytosol. RXN-10862, encoded by GLYMA.02G107700 or GLYMA.01G154700 or GLYMA.01G047100 or GLYMA.11G089700 or GLYMA.16G043500 or GLYMA.16G043300 or GLYMA.16G043400.
- H2O + 1D-myo-inositol 5-monophosphate => phosphate + myo-inositol in the cytosol. RXN-10953, no gene assigned.
- H2O + 1D-myo-inositol 6-monophosphate => phosphate + myo-inositol in the cytosol. RXN-10954, no gene assigned.
- H2O + 5',5'''-diadenosine hexaphosphate => H+ + AMP + adenosine pentaphosphate in the cytosol. RXN-10967, encoded by GLYMA.16G046400 or GLYMA.11G155900 or GLYMA.16G148600 or GLYMA.04G135000 or GLYMA.15G233700 or GLYMA.02G067500 or GLYMA.13G195300 or GLYMA.19G031200 or GLYMA.19G031500.
- phenoxy radical VII <=> quinol vinyl ether in the cytosol. RXN-11086, no gene assigned.
- H2O + angiotensin II => L-Phenylalanine + angiotensin-(1-7) in the cytosol. RXN-11112, encoded by GLYMA.19G174600 or GLYMA.13G133300 or GLYMA.16G025500 or GLYMA.08G285100 or GLYMA.10G291000 or GLYMA.03G129900 or GLYMA.02G095700 or GLYMA.03G173700 or GLYMA.07G056500 or GLYMA.20G240100 or GLYMA.19G132200 or GLYMA.13G082400 or GLYMA.18G285700 or GLYMA.19G255200 or GLYMA.18G140500.
- H+ + NADPH + aldehydo-D-galacturonate => NADP+ + aldehydo-L-galactonate in the cytosol. RXN-11151, no gene assigned.
- H+ + aldehydo-L-galactonate => H2O + L-galactono-1,4-lactone in the cytosol. galactonolactonase, no gene assigned.
- NADPH + coumaryl acetate => NADP+ + Acetate + trans-anol in the cytosol. anol synthase, no gene assigned.
- S-adenosyl-L-methionine + trans-anol => H+ + S-adenosyl-L-homocysteine + t-anethole in the cytosol. trans-anol O-methyltransferase, encoded by GLYMA.07G048800.
- H+ + NADPH + oxygen + gibberellin A9 => NADP+ + H2O + 16alpha;, 17-epoxy gibberellin A9 in the cytosol. RXN-11388, encoded by GLYMA.18G218600 or GLYMA.11G201300 or GLYMA.03G106600 or GLYMA.18G218400.
- H+ + NADH + oxygen + gibberellin A9 => NAD + H2O + 16alpha;, 17-epoxy gibberellin A9 in the cytosol. RXN-11388, encoded by GLYMA.18G218600 or GLYMA.11G201300 or GLYMA.03G106600 or GLYMA.18G218400.
- H2O + 8-oxo-dGTP => H+ + diphosphate + 8-oxo-dGMP in the cytosol. 8-oxo-dGTP diphosphatase, encoded by GLYMA.02G131100 or GLYMA.02G118300 or GLYMA.01G090900 or GLYMA.U037000 or GLYMA.02G130900 or GLYMA.12G075000 or GLYMA.02G118100.
- H2O + 8-oxo-GTP => H+ + diphosphate + 8-oxo-GMP in the cytosol. RXN-11397, encoded by GLYMA.02G131100 or GLYMA.02G118300 or GLYMA.01G090900 or GLYMA.U037000 or GLYMA.02G130900 or GLYMA.02G118100.
- 7,9,9'-cis-neurosporene => 9'-cis-neurosporene in the cytosol. RXN-11400, encoded by GLYMA.02G188200.
- H+ + NADPH + oxygen + (Z)-phenylacetaldehyde oxime => NADP+ + 2 H2O + phenylacetonitrile oxide in the cytosol. RXN-11412, encoded by GLYMA.04G189500 or GLYMA.U013600 or GLYMA.03G030800 or GLYMA.03G030300 or GLYMA.03G031400 or GLYMA.03G030600 or GLYMA.01G078300 or GLYMA.U013700 or GLYMA.03G030900 or GLYMA.03G031200 or GLYMA.03G031000 or GLYMA.03G029900 or GLYMA.17G255900 or GLYMA.18G100500 or GLYMA.03G030400 or GLYMA.03G030100.
- H+ + NADPH + oxygen + 3-METHYLTHIOPROPANALDOXIME_c => NADP+ + 2 H2O + CPD-12389_c in the cytosol. RXN_11414_c, no gene assigned.
- H+ + NADPH + oxygen + CPDQT-341_c => NADP+ + 2 H2O + CPD-12392_c in the cytosol. RXN_11415_c, no gene assigned.
- NADP+ + CPDQT-343_c => H+ + NADPH + CPD-12395_c in the cytosol. RXN_11416_c, no gene assigned.
- H+ + NADPH + oxygen + CPDQT-405_c => NADP+ + 2 H2O + CPD-12398_c in the cytosol. RXN_11417_c, no gene assigned.
- H+ + NADPH + oxygen + CPDQT-350_c => NADP+ + 2 H2O + CPD-12401_c in the cytosol. RXN_11418_c, no gene assigned.
- H+ + NADPH + oxygen + CPDQT-262_c => NADP+ + 2 H2O + CPD-12404_c in the cytosol. RXN_11419_c, no gene assigned.
- H2O + phenylacetohydroximoyl-glutathione => L-glutamate + phenylacetohydroximoyl-cysteinylglycine in the cytosol. RXN-11428, encoded by GLYMA.13G255900 or GLYMA.08G066900 or GLYMA.07G183100 or GLYMA.17G070700.
- diphosphate + UDP-D-glucose => H+ + UTP + glucose-1-phosphate in the cytosol. RXN-11505, encoded by GLYMA.04G245100 or GLYMA.06G118100.
- H+ + alpha;-D-xylose 1-phosphate + UTP => diphosphate + UDP-alpha;-D-xylose in the cytosol. 2.7.7.11-RXN, encoded by GLYMA.06G118100 or GLYMA.04G245100.
- H+ + UTP + alpha;-D-glucuronate 1-phosphate => diphosphate + UDP-alpha;-D-glucuronate in the cytosol. 2.7.7.44-RXN, encoded by GLYMA.06G118100 or GLYMA.06G242400 or GLYMA.04G245100.
- UDP-alpha;-D-glucuronate + wogonin => H+ + UDP + wogonin 7-O-beta;-D-glucuronate in the cytosol. RXN-14060, no gene assigned.
- H+ + UDP-alpha;-D-glucuronate => CO2 + UDP-D-apiose in the cytosol. RXN-7770, encoded by GLYMA.13G320500 or GLYMA.11G184400 or GLYMA.U025400 or GLYMA.12G084100 or GLYMA.12G180300 or GLYMA.12G087900 or GLYMA.11G190200.
- UDP-alpha;-D-glucuronate + soyasapogenol B => H+ + UDP + soyasapogenol B-3-O-beta;-glucuronide in the cytosol. soyasapogenol B glucuronosyltransferase, no gene assigned.
- UDP-alpha;-D-glucuronate => UDP-alpha;-D-galacturonate in the cytosol. UDP-GLUCURONATE-4-EPIMERASE-RXN, encoded by GLYMA.02G208000 or GLYMA.18G002200 or GLYMA.17G069600 or GLYMA.08G109100 or GLYMA.03G027300 or GLYMA.17G134300 or GLYMA.01G139500 or GLYMA.09G232900 or GLYMA.05G052100 or GLYMA.05G152300 or GLYMA.11G254900.
- H+ + UDP-alpha;-D-glucuronate => CO2 + UDP-alpha;-D-xylose in the cytosol. UDP-GLUCURONATE-DECARBOXYLASE-RXN, encoded by GLYMA.17G027300 or GLYMA.U025400 or GLYMA.11G184400 or GLYMA.13G320500 or GLYMA.13G334500 or GLYMA.15G040000 or GLYMA.11G190200 or GLYMA.12G084100 or GLYMA.03G214700 or GLYMA.10G045800 or GLYMA.11G141300 or GLYMA.10G018400 or GLYMA.07G246600 or GLYMA.12G064600 or GLYMA.12G143400 or GLYMA.12G087900 or GLYMA.02G018000 or GLYMA.11G141200 or GLYMA.13G133800 or GLYMA.19G211300 or GLYMA.12G180300 or GLYMA.12G064700.
- H+ + UTP + N-acetyl-alpha;-D-glucosamine 1-phosphate => diphosphate + UDP-N-acetyl-alpha;-D-glucosamine in the cytosol. NAG1P-URIDYLTRANS-RXN, encoded by GLYMA.12G133100 or GLYMA.09G113700 or GLYMA.10G114200 or GLYMA.08G086700 or GLYMA.05G132100.
- ATP + UDP-N-acetyl-alpha;-D-glucosamine => H+ + ADP + UDP-N-acetyl-alpha;-D-glucosamine 3'-phosphate in the cytosol. RXN-12979, encoded by GLYMA.02G140600 or GLYMA.19G161900 or GLYMA.10G033500 or GLYMA.03G159900.
- UDP-N-acetyl-alpha;-D-glucosamine + 2-deoxystreptamine => H+ + UDP + 2'-N-acetylparomamine in the cytosol. RXN-13122, encoded by GLYMA.13G339400.
- UDP-N-acetyl-alpha;-D-glucosamine + undecaprenyl-diphospho-N-acetylmuramoyl-L-alanyl-gamma;-D-glutamyl-L-lysyl- D-alanyl-D-alanine => H+ + UDP + ditrans,octacis-undecaprenyldiphospho-N-acetyl-(N-acetylglucosaminyl)muramoyl-L-alanyl-gamma;-D-glutamyl-L-lysyl-D-alanyl-D-alanine in the cytosol. RXN-8976, encoded by GLYMA.05G242000 or GLYMA.08G049500.
- UDP-N-acetyl-alpha;-D-glucosamine + an (3R)-3-hydroxymyristoyl-[acp] => a holo-[acyl-carrier protein] + UDP-3-O-[(3R)-3-hydroxymyristoyl]-N-acetyl-alpha;-D-glucosamine in the cytosol. UDPNACETYLGLUCOSAMACYLTRANS-RXN, encoded by GLYMA.01G003200 or GLYMA.07G128800.
- H2O + UDP-3-O-[(3R)-3-hydroxymyristoyl]-N-acetyl-alpha;-D-glucosamine => Acetate + UDP-3-O-(3-hydroxymyristoyl)-alpha;-D-glucosamine in the cytosol. UDPACYLGLCNACDEACETYL-RXN, encoded by GLYMA.02G085100.
- UDP-3-O-(3-hydroxymyristoyl)-alpha;-D-glucosamine + an (3R)-3-hydroxymyristoyl-[acp] => H+ + a holo-[acyl-carrier protein] + UDP-2,3-bis[O-(3R)-3-hydroxymyristoyl]-alpha;-D-glucosamine in the cytosol. UDPHYDROXYMYRGLUCOSAMNACETYLTRANS-RXN, encoded by GLYMA.11G002900 or GLYMA.01G240700.
- UDP-2,3-bis[O-(3R)-3-hydroxymyristoyl]-alpha;-D-glucosamine + 2,3-bis[(3R)-3-hydroxymyristoyl]-alpha;-D-glucosaminyl 1-phosphate => H+ + UDP + lipid A disaccharide in the cytosol. LIPIDADISACCHARIDESYNTH-RXN, encoded by GLYMA.02G100600.
- ATP + lipid A disaccharide => H+ + ADP + lipid IVA in the cytosol. TETRAACYLDISACC4KIN-RXN, encoded by GLYMA.08G318300 or GLYMA.18G095300.
- H2O + UDP-2,3-bis[O-(3R)-3-hydroxymyristoyl]-alpha;-D-glucosamine => 2 H+ + 2,3-bis[(3R)-3-hydroxymyristoyl]-alpha;-D-glucosaminyl 1-phosphate + UMP in the cytosol. LIPIDXSYNTHESIS-RXN, no gene assigned.
- H2O + UTP => H+ + phosphate + UDP in the cytosol. RXN-12196, encoded by GLYMA.02G107700 or GLYMA.01G154700 or GLYMA.01G047100 or GLYMA.11G089700 or GLYMA.01G158800.
- 2 H2O + UTP => 2 H+ + 2 phosphate + UMP in the cytosol. RXN-12199, encoded by GLYMA.02G107700 or GLYMA.01G154700 or GLYMA.01G047100 or GLYMA.11G089700.
- H+ + UTP + N-acetyl-alpha;-D-galactosamine 1-phosphate => diphosphate + UDP-N-acetyl-alpha;-D-galactosamine in the cytosol. UDP-N-acetylgalactosamine diphosphorylase, encoded by GLYMA.08G086700 or GLYMA.05G132100.
- UTP + 2'-deoxycytidine => H+ + UDP + dCMP in the cytosol. RXN-14100, no gene assigned.
- H2O + UTP => H+ + diphosphate + UMP in the cytosol. RXN-14139, no gene assigned.
- ATP + UTP + ammonium => 2 H+ + phosphate + ADP + CTP in the cytosol. RXN-14325, no gene assigned.
- H+ + UTP + alpha;-D-galacturonate 1-phosphate => diphosphate + UDP-alpha;-D-galacturonate in the cytosol. RXN-3, no gene assigned.
- H2O + petiveriin => pyruvate + ammonium + phenylmethanesulfenate in the cytosol. RXN-11524, encoded by GLYMA.01G009200 or GLYMA.04G085700 or GLYMA.14G062400 or GLYMA.06G087200 or GLYMA.19G097600 or GLYMA.06G087300 or GLYMA.14G145400.
- H+ + NADPH + oxygen + 3-epi-6-deoxocathasterone => NADP+ + H2O + 6-deoxotyphasterol in the cytosol. RXN-11531, encoded by GLYMA.02G104100 or GLYMA.02G104000 or GLYMA.02G051600 or GLYMA.11G073300 or GLYMA.08G193900 or GLYMA.04G030100 or GLYMA.01G170000 or GLYMA.07G010700.
- oxygen + 6-deoxotyphasterol => H2O + typhasterol in the cytosol. RXN-4241, encoded by GLYMA.13G052900 or GLYMA.19G033900 or GLYMA.08G250000 or GLYMA.18G272300.
- H+ + NADPH + oxygen + typhasterol => NADP+ + H2O + 7-oxatyphasterol in the cytosol. RXN-11538, encoded by GLYMA.18G272300 or GLYMA.08G250000 or GLYMA.19G033900 or GLYMA.13G052900.
- H+ + NADPH + oxygen + teasterone => NADP+ + H2O + 7-oxateasterone in the cytosol. RXN-11537, encoded by GLYMA.18G272300 or GLYMA.08G250000 or GLYMA.19G033900 or GLYMA.13G052900.
- 7-oxateasterone => 7-oxatyphasterol in the cytosol. RXN-11539, no gene assigned.
- NADP+ + H2O + carboxynorspermidine => H+ + NADPH + propane-1,3-diamine + L-aspartate-semialdehyde in the cytosol. carboxynorspermidine synthase, encoded by GLYMA.12G021500.
- NADP+ + H2O + carboxyspermidine => H+ + NADPH + putrescine + L-aspartate-semialdehyde in the cytosol. carboxyspermidine synthase, encoded by GLYMA.12G021500.
- oxygen + H2O + S-(2E,6E)-farnesyl-L-cysteine => hydrogen peroxide + L-cysteine + (2E,6E)-farnesal in the cytosol. RXN-11623, encoded by GLYMA.06G155700.
- H+ + NADPH + (2E,6E)-farnesal => NADP+ + (2E,6E)-farnesol in the cytosol. FARNESOL-DEHYDROGENASE-RXN, no gene assigned.
- ATP + (2E,6E)-farnesol => H+ + ADP + 2-trans,-6-trans-farnesyl monophosphate in the cytosol. RXN-12304, encoded by GLYMA.18G059900.
- NAD + (2E,6E)-farnesol => H+ + NADH + (2E,6E)-farnesal in the cytosol. farnesol dehydrogenase (NAD+), encoded by GLYMA.06G038700.
- NAD + H2O + (2E,6E)-farnesal => 2 H+ + NADH + (2-trans-6-trans)-farnesoate in the cytosol. RXN-11619, no gene assigned.
- H+ + 3-oxo-myristate => CO2 + 2-tridecanone in the cytosol. 3-oxo-myristate decarboxylase, encoded by GLYMA.07G117900 or GLYMA.07G118000 or GLYMA.11G059500 or GLYMA.01G182700 or GLYMA.11G059400 or GLYMA.01G181300.
- FAD => AMP + riboflavin cyclic-4',5'-phosphate in the cytosol. RXN-11695, encoded by GLYMA.07G107100 or GLYMA.09G170600.
- H+ + ammonia <=> ammonium in the cytosol. RXN-11811, no gene assigned.
- ATP + CMP => ADP + CDP in the cytosol. RXN-11832, encoded by GLYMA.09G232300 or GLYMA.12G004200 or GLYMA.07G121000 or GLYMA.03G102700.
- 2 H+ + 3 NADPH + 3 oxygen + 4alpha;,14alpha;-dimethyl-5alpha;-cholesta-8,24-dien-3beta;-ol => 3 NADP+ + 4 H2O + Formate + 4alpha;-methyl-5alpha;-cholesta-8,14,24-trien-3beta;-ol in the cytosol. 4alpha;,14alpha;-dimethyl-5alpha;-cholesta-8,24-dien-3beta;-ol 14-demethylase, no gene assigned.
- 2 H+ + 2 NADPH + 2 oxygen + (+)-5-epi-aristolochene => 2 NADP+ + 2 H2O + capsidiol in the cytosol. 5-epiaristolochene 1,3-dihydroxylase, encoded by GLYMA.18G080100.
- H2O + (KDO)2-lipid A => 3-deoxy-D-manno-octulosonate + KDO-lipid A in the cytosol. 3-deoxy-D-manno-octulosonate hydrolase, encoded by GLYMA.13G092900 or GLYMA.13G092800 or GLYMA.17G067600.
- H+ + NADH + oxygen + CPD-12860_c => NAD + H2O + CPD-12917_c in the cytosol. RXN_11956_c, no gene assigned.
- H+ + NADH + oxygen + CPD-12917_c => NAD + 2 H2O + CPD-12927_c in the cytosol. RXN_11957_c, no gene assigned.
- ATP + UDP-N-acetylmuramoyl-L-alanyl--D-glutamate + D-lysine => H+ + phosphate + ADP + UDP-N-acetylmuramoyl-L-alanyl-gamma;-D-glutamyl-D-lysine in the cytosol. RXN-12042, encoded by GLYMA.08G015200 or GLYMA.05G208600.
- H+ + N,N-dihydroxy-L-tryptophan => CO2 + H2O + E-indol-3-ylacetaldoxime in the cytosol. N,N-dihydroxy-L-tryptophan carboxy-lyase, no gene assigned.
- H+ + NADPH + oxygen + E-indol-3-ylacetaldoxime => NADP+ + 2 H2O + indole-3-acetonitrile oxide in the cytosol. RXN-11413, encoded by GLYMA.03G030600 or GLYMA.03G030100 or GLYMA.03G030400 or GLYMA.03G031400 or GLYMA.03G030900 or GLYMA.18G100500 or GLYMA.17G255900 or GLYMA.U013700 or GLYMA.03G031000 or GLYMA.03G031200 or GLYMA.03G030300 or GLYMA.01G078300 or GLYMA.03G030800 or GLYMA.03G029900 or GLYMA.U013600 or GLYMA.04G189500.
- E-indol-3-ylacetaldoxime <=> (Z)-indol-3-ylacetaldoxime in the cytosol. indol-3-ylacetaldoxime isomerase, no gene assigned.
- H2O + (2Z,4E,7E)-2-hydroxy-6-oxonona-2,4,7-triene-1,9-dioate => H+ + fumarate + (2Z)-2-hydroxypenta-2,4-dienoate in the cytosol. RXN-12070, encoded by GLYMA.06G057200 or GLYMA.20G025700 or GLYMA.06G140200 or GLYMA.02G116200 or GLYMA.01G058400.
- NADP+ + cortisol => H+ + NADPH + cortisone in the cytosol. RXN-12085, encoded by GLYMA.05G203300 or GLYMA.05G203400 or GLYMA.01G227900 or GLYMA.08G010800 or GLYMA.05G203200 or GLYMA.11G015100.
- H2O + tributyrin => H+ + butanoate + 1,2-dibutyrin in the cytosol. RXN-12086, encoded by GLYMA.10G203300.
- H2O + vinylacetate => Formate + allyl alcohol in the cytosol. RXN-12087, encoded by GLYMA.10G203300.
- NADP+ + allyl alcohol => H+ + NADPH + acrolein in the cytosol. ALLYL-ALCOHOL-DEHYDROGENASE-RXN, encoded by GLYMA.03G066800 or GLYMA.09G229500 or GLYMA.12G006800 or GLYMA.03G066600 or GLYMA.01G102500 or GLYMA.01G102900 or GLYMA.03G070100 or GLYMA.01G102600 or GLYMA.18G187600 or GLYMA.07G137200 or GLYMA.03G066700 or GLYMA.18G187900 or GLYMA.03G091300 or GLYMA.03G098900 or GLYMA.12G193400 or GLYMA.13G309100 or GLYMA.07G123200 or GLYMA.03G098800 or GLYMA.03G098500 or GLYMA.03G099000 or GLYMA.18G298200 or GLYMA.03G097600 or GLYMA.03G098600 or GLYMA.12G193500 or GLYMA.08G363900 or GLYMA.06G222500.
- H+ + NADPH + acrolein => NADP+ + propanal in the cytosol. RXN-12281, no gene assigned.
- propanal + norfuraneol => H2O + (2E)-4-hydroxy-5-methyl-2-propylidene-3(2H)-furanone in the cytosol. RXN-9561, no gene assigned.
- H+ + NADPH + (2E)-4-hydroxy-5-methyl-2-propylidene-3(2H)-furanone => NADP+ + 4-hydroxy-5-methyl-2-propyl-3(2H)-furanone in the cytosol. RXN-9567, encoded by GLYMA.19G008700 or GLYMA.19G008300 or GLYMA.19G008500 or GLYMA.19G008600 or GLYMA.16G073600.
- NADP+ + 3-dehydroshikimate => H+ + NADPH + 3,5-didehydroshikimate in the cytosol. 3-dehydroshikimate dehydrogenase, encoded by GLYMA.08G264000 or GLYMA.01G082200 or GLYMA.20G230300.
- 3,5-didehydroshikimate => gallate in the cytosol. RXN-12132, no gene assigned.
- H2O + (9Z,12Z)-15,16-epoxyoctadeca-9,12-dienoate => (9Z,12Z)-15,16-dihydroxyoctadeca-9,12-dienoate in the cytosol. RXN-12140, no gene assigned.
- H2O + (12Z,15Z)-9,10-epoxyoctadeca-12,15-dienoate => (12Z,15Z)-9,10-dihydroxyoctadeca-12,15-dienoate in the cytosol. RXN-12141, no gene assigned.
- H2O + (9Z,15Z)-12,13-epoxy-octadeca-9,15-dienoate => (9Z,15Z)-12,13-dihydroxyoctadeca-9,15-dienoate in the cytosol. RXN-12142, no gene assigned.
- H+ + NADPH + oxygen + behenate => NADP+ + H2O + 22-hydroxydocosanoate in the cytosol. behenate omega;-hydroxylase, encoded by GLYMA.19G003500 or GLYMA.11G100100 or GLYMA.09G282700 or GLYMA.20G002700.
- NADP+ + 22-hydroxydocosanoate => H+ + NADPH + 22-oxo-docosanoate in the cytosol. RXN-12156, no gene assigned.
- NADP+ + H2O + 22-oxo-docosanoate => 2 H+ + NADPH + docosanedioate in the cytosol. RXN-12157, no gene assigned.
- H2O + UDP => H+ + phosphate + UMP in the cytosol. RXN-12197, encoded by GLYMA.02G107700 or GLYMA.01G154700 or GLYMA.01G047100 or GLYMA.11G089700.
- H+ + NADPH + (cis)-crotonaldehyde => NADP+ + butanal in the cytosol. RXN-12292, no gene assigned.
- H+ + NADPH + 1-penten-3-one => NADP+ + 1-pentan-3-one in the cytosol. RXN-12295, no gene assigned.
- H+ + NADPH + trans-4-hexen-3-one => NADP+ + hexan-3-one in the cytosol. RXN-12296, no gene assigned.
- H+ + NADPH + trans-2-pentenal => NADP+ + trans-2-pentenol in the cytosol. RXN-12297, encoded by GLYMA.03G241400 or GLYMA.01G102900 or GLYMA.10G155300 or GLYMA.20G233000 or GLYMA.19G238900 or GLYMA.03G238800.
- ATP + geranylgeraniol => H+ + ADP + all-trans-geranyl-geranyl monophosphate in the cytosol. RXN-12325, encoded by GLYMA.18G059900.
- H2O + neo-lambda;-carrahexaose => neo-lambda;-carratetraose + neo-lambda;-carrabiose in the cytosol. RXN-12428, encoded by GLYMA.03G076900 or GLYMA.01G111300.
- H2O + 1-palmitoyl-2-linoleoyl-phosphatidylcholine => H+ + palmitate + 1-18:2-lysophosphatidylcholine in the cytosol. RXN-12430, encoded by GLYMA.15G081400 or GLYMA.13G231100 or GLYMA.12G129200 or GLYMA.07G204800.
- H+ + NADPH + (+)-pinoresinol => NADP+ + (-)-lariciresinol in the cytosol. RXN-12451, encoded by GLYMA.09G211500 or GLYMA.16G103900.
- H+ + NADPH + (-)-lariciresinol => NADP+ + (+)-secoisolariciresinol in the cytosol. (-)-lariciresinol reductase, encoded by GLYMA.09G211500 or GLYMA.16G103900 or GLYMA.06G001000 or GLYMA.01G009500.
- (S)-3-hydroxyhexanoyl-CoA => H2O + trans-hex-2-enoyl-CoA in the cytosol. RXN-12567, encoded by GLYMA.17G034100 or GLYMA.07G239200 or GLYMA.01G088700.
- NAD + (S)-3-hydroxyhexanoyl-CoA => H+ + NADH + 3-oxohexanoyl-CoA in the cytosol. 3-hydroxyhexanoyl-CoA dehydrogenase, no gene assigned.
- H2O + aminomethylpyrimidine => ammonium + hydroxymethylpyrimidine in the cytosol. RXN-12613, encoded by GLYMA.20G226700 or GLYMA.10G164300.
- NADP+ + sphinganine (C20) => H+ + NADPH + 3-dehydrosphinganine (C20) in the cytosol. RXN-12642, encoded by GLYMA.13G207200 or GLYMA.15G105400.
- NADP+ + L-threo-sphinganine => H+ + NADPH + 3-dehydrosphinganine in the cytosol. RXN-12645, encoded by GLYMA.13G207200 or GLYMA.15G105400.
- H+ + NADPH + perakine => NADP+ + raucaffrinoline in the cytosol. RXN-12673, encoded by GLYMA.10G243700 or GLYMA.06G260200 or GLYMA.10G161700 or GLYMA.08G259500 or GLYMA.06G260300 or GLYMA.03G248700 or GLYMA.03G248400 or GLYMA.03G248500 or GLYMA.19G244200 or GLYMA.03G248600 or GLYMA.19G098800 or GLYMA.03G246700 or GLYMA.10G243600 or GLYMA.10G109700 or GLYMA.19G098700 or GLYMA.16G119300 or GLYMA.19G255400 or GLYMA.16G082100 or GLYMA.12G141600.
- H+ + NADPH + oxygen + 30-hydroxy-beta;-amyrin => NADP+ + H2O + 11alpha;,30-dihydroxy-beta;-amyrin in the cytosol. 30-hydroxy-beta;-amyrin 11-hydroxylase, encoded by GLYMA.01G199800.
- H+ + NADPH + oxygen + 11alpha;,30-dihydroxy-beta;-amyrin => NADP+ + 2 H2O + 30-hydroxy-11-oxo-beta;-amyrin in the cytosol. 11alpha;,30-dihydroxy-beta;-amyrin dehydrogenase, encoded by GLYMA.13G261700 or GLYMA.15G243300 or GLYMA.15G244300 or GLYMA.13G262000 or GLYMA.15G245100 or GLYMA.06G227400 or GLYMA.08G238100 or GLYMA.06G227300 or GLYMA.06G238500 or GLYMA.13G277100 or GLYMA.13G262100 or GLYMA.15G245300 or GLYMA.15G244200 or GLYMA.09G102200.
- H2O + pheophytin b => H+ + pheophorbide b + phytol in the cytosol. RXN-12686, encoded by GLYMA.09G226000 or GLYMA.12G010600 or GLYMA.10G135400 or GLYMA.09G230500 or GLYMA.20G214000 or GLYMA.U018300 or GLYMA.02G055200 or GLYMA.16G138000 or GLYMA.18G000300.
- NAD + phytol => H+ + NADH + phytenal in the cytosol. phytol dehydrogenase, no gene assigned.
- NAD + H2O + phytenal => 2 H+ + NADH + phytenate in the cytosol. phytenal dehydrogenase, no gene assigned.
- H2O + (1E,2Z)-3-hydroxy-5,9,17-trioxo-4,5:9,10-disecoandrosta-1 (10),2-dien-4-oate => H+ + 3-[(3aS,4S,7aS)-7a-methyl-1,5-dioxo-octahydro-1H-inden-4-yl]propanoate + (2Z,4Z)-2-hydroxyhexa-2,4-dienoate in the cytosol. RXN-12718, encoded by GLYMA.20G217600 or GLYMA.10G111700 or GLYMA.11G209300 or GLYMA.03G194800 or GLYMA.04G056700.
- NADH + H2O => (S)-NADHX in the cytosol. RXN-12753, no gene assigned.
- ATP + (S)-NADHX => H+ + NADH + phosphate + ADP in the cytosol. NADH-forming), encoded by GLYMA.17G016200 or GLYMA.07G257800.
- (R)-NADHX <=> (S)-NADHX in the cytosol. NAD(P)H-hydrate epimerase, encoded by GLYMA.04G093600 or GLYMA.06G095500.
- NADH + H2O => (R)-NADHX in the cytosol. RXN-12754, no gene assigned.
- H+ + NADPH + oxygen + abieta-7,13-dien-18-ol => NADP+ + 2 H2O + abieta-7,13-diene-18-al in the cytosol. RXN-12799, encoded by GLYMA.01G047300 or GLYMA.20G050000 or GLYMA.03G021500 or GLYMA.12G154100 or GLYMA.06G241200 or GLYMA.01G122300 or GLYMA.07G083400 or GLYMA.08G140500 or GLYMA.09G186400 or GLYMA.20G152300 or GLYMA.07G083200 or GLYMA.05G182800 or GLYMA.03G020400 or GLYMA.08G140600 or GLYMA.09G160900 or GLYMA.07G083300 or GLYMA.16G133800 or GLYMA.16G210300 or GLYMA.07G089700 or GLYMA.03G021600.
- NADPH + oxygen + abieta-7,13-diene-18-al => NADP+ + H2O + abieta-7,13-diene-18-oate in the cytosol. RXN-8510, encoded by GLYMA.09G160900 or GLYMA.16G210300 or GLYMA.01G047300 or GLYMA.01G122300.
- H+ + NADPH + oxygen + ent-cassa-12,15-diene => NADP+ + H2O + ent-11beta;-hydroxycassa-12,15-diene in the cytosol. RXN-12884, no gene assigned.
- 3 H+ + hydrogen carbonate + cyanate => 2 CO2 + ammonium in the cytosol. RXN-12893, encoded by GLYMA.10G005200.
- H+ + H2O + (Z)-3-ureidoacrylate peracid => CO2 + ammonium + (Z)-3-peroxyaminoacrylate in the cytosol. RXN-12894, encoded by GLYMA.07G018600 or GLYMA.08G203800.
- H+ + H2O + (Z)-2-methylureidoacrylate peracid => CO2 + ammonium + (Z)-2-methyl-peroxyaminoacrylate in the cytosol. RXN-12895, encoded by GLYMA.07G018600 or GLYMA.08G203800.
- H2O + (Z)-2-methylureidoacrylate peracid => H+ + carbamate + (Z)-2-methyl-peroxyaminoacrylate in the cytosol. peroxyureidoacrylate/ureidoacrylate amidohydrolase, encoded by GLYMA.07G018600 or GLYMA.08G203800.
- NADP+ + (S)-benzoin => H+ + NADPH + benzil in the cytosol. RXN-12898, encoded by GLYMA.15G135500 or GLYMA.09G029700.
- NADP+ + dTDP-D-oliose => H+ + NADPH + dTDP-4-oxo-2,6-dideoxy-alpha;-D-glucose in the cytosol. dTDP-4-oxo-2,6-dideoxy-D-glucose 4-ketoreductase (dTDP-D-oliose producing), encoded by GLYMA.18G042600.
- NADP+ + dTDP-4-oxo-2,6-dideoxy-alpha;-D-glucose => 2 H+ + NADPH + dTDP-(2R,6S)-6-hydroxy-2-methyl-3-oxo-3,6-dihydro-2H-pyran-4-olate in the cytosol. dTDP-3,4-diketo-2,6-dideoxy-D-glucose 3-ketoreductase, encoded by GLYMA.11G214100 or GLYMA.20G172400.
- H+ + dTDP-(2R,6S)-6-hydroxy-2-methyl-3-oxo-3,6-dihydro-2H-pyran-4-olate => dTDP-3,4-didehydro-2,6-dideoxy-alpha;-D-glucose in the cytosol. RXN-12943, no gene assigned.
- dTDP-3,4-didehydro-2,6-dideoxy-alpha;-D-glucose => H+ + dTDP + maltol in the cytosol. RXN-15234, no gene assigned.
- ATP + dTDP <=> ADP + TTP in the cytosol. DTDPKIN-RXN, encoded by GLYMA.07G115900 or GLYMA.03G109500.
- 2 H2O + TTP => 2 H+ + 2 phosphate + dTMP in the cytosol. RXN-14200, no gene assigned.
- ATP + dTMP <=> ADP + dTDP in the cytosol. DTMPKI-RXN, encoded by GLYMA.13G277200.
- H2O + dTDP => H+ + phosphate + dTMP in the cytosol. RXN-14213, no gene assigned.
- H2O + TTP => H+ + diphosphate + dTMP in the cytosol. RXN0-5107, no gene assigned.
- H2O + TTP => H+ + phosphate + dTDP in the cytosol. THYMIDINE-TRIPHOSPHATASE-RXN, no gene assigned.
- NAD + dTDP-4-oxo-2,6-dideoxy-alpha;-D-glucose => 2 H+ + NADH + dTDP-(2R,6S)-6-hydroxy-2-methyl-3-oxo-3,6-dihydro-2H-pyran-4-olate in the cytosol. dTDP-3,4-diketo-2,6-dideoxy-D-glucose 3-ketoreductase, encoded by GLYMA.11G214100 or GLYMA.20G172400.
- NADP+ + dTDP-4-dehydro-2,6-dideoxy-alpha;-D-allose => 2 H+ + NADPH + dTDP-(2R,6S)-6-hydroxy-2-methyl-3-oxo-3,6-dihydro-2H-pyran-4-olate in the cytosol. dTDP-(2R,6S)-6-hydroxy-2-methyl-3-oxo-3,6-dihydro-2H-pyran-4-olate 3-ketoreductase (dTDP-4-dehydro-2,6-dideoxy-alpha;-D-allose-forming), encoded by GLYMA.05G165200 or GLYMA.08G122600 or GLYMA.02G005200.
- NAD + dTDP-4-dehydro-2,6-dideoxy-alpha;-D-allose => 2 H+ + NADH + dTDP-(2R,6S)-6-hydroxy-2-methyl-3-oxo-3,6-dihydro-2H-pyran-4-olate in the cytosol. dTDP-(2R,6S)-6-hydroxy-2-methyl-3-oxo-3,6-dihydro-2H-pyran-4-olate 3-ketoreductase (dTDP-4-dehydro-2,6-dideoxy-alpha;-D-allose-forming), encoded by GLYMA.05G165200 or GLYMA.08G122600 or GLYMA.02G005200.
- NADP+ + 3R-hydroxy-docosapentaenoyl [acp] => H+ + NADPH + a 3-oxo-docosapentaenoyl [acp] in the cytosol. RXN-13008, no gene assigned.
- H2O + 2-oxoglutaramate => 2-oxoglutarate + ammonium in the cytosol. 2-oxoglutaramate amidase, no gene assigned.
- H+ + H2O + N-methylmyosmine => pseudooxynicotine in the cytosol. RXN-13077, no gene assigned.
- (R)-NADPHX <=> (S)-NADPHX in the cytosol. RXN-13142, encoded by GLYMA.04G093600 or GLYMA.06G095500.
- ATP + (S)-NADPHX => H+ + NADPH + phosphate + ADP in the cytosol. RXN-13139, encoded by GLYMA.17G016200 or GLYMA.07G257800.
- H+ + NADH + oxygen + 2,2'-dihydroxybiphenyl => NAD + H2O + 2,2',3-trihydroxybiphenyl in the cytosol. 2,2'-dihydroxybiphenyl-3-monooxygenase, encoded by GLYMA.11G248400 or GLYMA.18G008800.
- H+ + NADH + oxygen + 2,2',3-trihydroxybiphenyl => NAD + H2O + 2,2',3,3'-tetrahydroxybiphenyl in the cytosol. trihydroybiphenyl 3'-monooxygenase, encoded by GLYMA.11G248400 or GLYMA.18G008800.
- H+ + NADH + oxygen + 2-propylphenol => NAD + H2O + 3-propylcatechol in the cytosol. 2-propylphenol-3-monooxygenase, encoded by GLYMA.11G248400 or GLYMA.18G008800.
- H+ + NADH + oxygen + 2-isopropylphenol => NAD + H2O + 3-isopropylcatechol in the cytosol. 2-isopropylphenol-3-monooxygenase, encoded by GLYMA.11G248400 or GLYMA.18G008800.
- NAD + (2R,3S)-3-isopropylmalate => NADH + CO2 + 4-methyl-2-oxopentanoate in the cytosol. RXN-13158, encoded by GLYMA.15G005400 or GLYMA.13G367900 or GLYMA.11G079000.
- (2R,3S)-3-isopropylmalate <=> (2S)-2-isopropylmalate in the cytosol. RXN-13163, encoded by GLYMA.07G032200 or GLYMA.08G210500 or GLYMA.12G176600 or GLYMA.14G217300 or GLYMA.17G256100 or GLYMA.20G199600 or GLYMA.16G057900.
- 2 H+ + 3 NADPH + 3 oxygen + 4,4-dimethyl-5alpha;-cholest-7-en-3beta;-ol => 3 NADP+ + 3beta-hydroxy-4beta-methyl-5alpha-cholest-7-ene-4alpha-carboxylate + 4 H2O in the cytosol. RXN-13188, encoded by GLYMA.02G030900 or GLYMA.01G035200 or GLYMA.01G035100 or GLYMA.09G269200 or GLYMA.05G053300 or GLYMA.05G069500 or GLYMA.17G135800.
- 2 H+ + 3 NADH + 3 oxygen + 4,4-dimethyl-5alpha;-cholest-7-en-3beta;-ol => 3 NAD + 3beta-hydroxy-4beta-methyl-5alpha-cholest-7-ene-4alpha-carboxylate + 4 H2O in the cytosol. RXN-13188, encoded by GLYMA.02G030900 or GLYMA.01G035200 or GLYMA.01G035100 or GLYMA.09G269200 or GLYMA.05G053300 or GLYMA.05G069500 or GLYMA.17G135800.
- 2 H+ + 3 NADPH + 3 oxygen + magnesium-protoporphyrin IX 13-monomethyl ester => 3 NADP+ + 5 H2O + 2,4-divinyl protochlorophyllide a in the cytosol. RXN-13191, encoded by GLYMA.18G049400 or GLYMA.11G201500 or GLYMA.19G123800 or GLYMA.03G119500.
- 2 ATP + D-myo-inositol (1,4,5)-trisphosphate => 2 H+ + 2 ADP + D-myo-inositol 1,3,4,5,6-pentakisphosphate in the cytosol. RXN-13197, encoded by GLYMA.12G240900.
- NAD + n-propanol => H+ + NADH + propanal in the cytosol. propanol dehydrogenase, no gene assigned.
- 2 ATP + ammonium + hydrogen carbonate => 2 H+ + phosphate + 2 ADP + carbamoyl-phosphate in the cytosol. carbamoyl-phosphate synthase, encoded by GLYMA.13G328600 or GLYMA.15G045100 or GLYMA.16G089200 or GLYMA.20G057200 or GLYMA.04G171000 or GLYMA.05G188500 or GLYMA.06G150000 or GLYMA.04G216000 or GLYMA.20G148800.
- oxygen + Alpha-linolenate => 13(S)-HPOTE in the cytosol. RXN-1321, encoded by GLYMA.08G189100 or GLYMA.13G075900 or GLYMA.20G053700 or GLYMA.07G034800 or GLYMA.13G030300 or GLYMA.13G347600 or GLYMA.20G054100 or GLYMA.07G039900 or GLYMA.19G263300 or GLYMA.20G054000 or GLYMA.11G130200 or GLYMA.16G008700 or GLYMA.07G034900 or GLYMA.12G054700 or GLYMA.13G239000 or GLYMA.15G074300 or GLYMA.08G102900 or GLYMA.07G196800 or GLYMA.11G197500 or GLYMA.U039300 or GLYMA.03G264300 or GLYMA.11G130300.
- 13(S)-HPOTE => (9Z)-12-oxo-dodec-9-enoate + cis-3-hexenal in the cytosol. RXN-1345, encoded by GLYMA.12G191400.
- (9Z)-12-oxo-dodec-9-enoate => traumatin in the cytosol. RXN-1349, no gene assigned.
- H+ + NADPH + cis-3-hexenal => NADP+ + (3Z)-hex-3-en-ol in the cytosol. RXN-12300, encoded by GLYMA.03G241400 or GLYMA.10G155300 or GLYMA.20G233000 or GLYMA.16G042000 or GLYMA.07G258200 or GLYMA.19G238900 or GLYMA.03G238800 or GLYMA.03G238900.
- cis-3-hexenal <=> trans-2-hexenal in the cytosol. RXN-1346, no gene assigned.
- H+ + NADPH + trans-2-hexenal => NADP+ + trans-2-hexenol in the cytosol. RXN-12299, encoded by GLYMA.03G241400 or GLYMA.01G102900 or GLYMA.10G155300 or GLYMA.20G233000 or GLYMA.19G238900 or GLYMA.03G238800.
- H+ + NADH + cis-3-hexenal => NAD + (3Z)-hex-3-en-ol in the cytosol. RXN-1347, no gene assigned.
- 13(S)-HPOTE => H2O + 12,13(S)-epoxylinolenate in the cytosol. RXN1F-19, encoded by GLYMA.14G078600 or GLYMA.17G246500 or GLYMA.04G035000 or GLYMA.09G114800.
- 12,13(S)-epoxylinolenate <=> 12-oxo-cis-10,15-phytodienoate in the cytosol. ALLENE-OXIDE-CYCLASE-RXN, encoded by GLYMA.02G099200 or GLYMA.01G086900 or GLYMA.08G256600 or GLYMA.18G280900 or GLYMA.13G047300 or GLYMA.19G044900.
- H+ + NADPH + 12-oxo-cis-10,15-phytodienoate => NADP+ + 3-oxo-2-(cis-2'-pentenyl)-cyclopentane-1-octanoate in the cytosol. 12-OXOPHYTODIENOATE-REDUCTASE-RXN, encoded by GLYMA.06G017000 or GLYMA.17G261900 or GLYMA.13G109800 or GLYMA.11G007600 or GLYMA.13G109700 or GLYMA.17G209900 or GLYMA.14G223600 or GLYMA.13G186200 or GLYMA.17G049900 or GLYMA.04G184800 or GLYMA.06G016900 or GLYMA.01G235600 or GLYMA.15G223900 or GLYMA.19G057500 or GLYMA.17G050000.